A KEGG organism pathway
Organism: Bacillus subtilis XF-1 (Prokaryotes > Bacteria > Bacilli > Bacillus)
Genes are placed on KEGG's reference pathway by orthology. The organism may not use every step.

Reaction sequence 1 (genes listed for only part of it)
Step 1: Triacylglycerol => 1,2-Diacyl-sn-glycerol. Triacylglycerol + H2O <=> 1,2-Diacyl-sn-glycerol + Fatty acid (R02250, EC 3.1.1.3). Catalysed by triacylglycerol lipase: estB (C663_0854), estA (C663_0261).
Step 2: 1,2-Diacyl-sn-glycerol => 1-Acylglycerol. 1,2-Diacyl-sn-glycerol + H2O <=> 1-Acylglycerol + Fatty acid (R02687, EC 3.1.1.3). Catalysed by triacylglycerol lipase: estB, estA.
Step 3: 1-Acylglycerol => Glycerol. Reaction R01351. No gene is listed for this step.

Further reactions
1-Acyl-sn-glycerol 3-phosphate => Phosphatidate. Phosphatidate + CoA <=> 1-Acyl-sn-glycerol 3-phosphate + Acyl-CoA (R02241, EC 2.3.1.51). Catalysed by 1-acyl-sn-glycerol-3-phosphate acyltransferase: yhdO (C663_0978).
Glycerol => sn-Glycerol 3-phosphate. ATP + Glycerol <=> ADP + sn-Glycerol 3-phosphate (R00847, EC 2.7.1.30). Catalysed by glycerol kinase: glpK (C663_0952).
Acyl phosphate + sn-Glycerol 3-phosphate => 1-Acyl-sn-glycerol 3-phosphate. Acyl phosphate + sn-Glycerol 3-phosphate <=> 1-Acyl-sn-glycerol 3-phosphate + Orthophosphate (R12241, EC 2.3.1.275). Catalysed by acyl phosphate:glycerol-3-phosphate acyltransferase: yneS (C663_1861).
1,2-Diacyl-sn-glycerol => Phosphatidate. ATP + 1,2-Diacyl-sn-glycerol <=> ADP + Phosphatidate (R02240, EC 2.7.1.107). Catalysed by diacylglycerol kinase (ATP): dagK (C663_0696).
1,2-Diacyl-sn-glycerol => 3-D-Glucosyl-1,2-diacylglycerol. UDP-glucose + 1,2-Diacyl-sn-glycerol <=> UDP + 3-D-Glucosyl-1,2-diacylglycerol (R02689, EC 2.4.1.315). Catalysed by processive 1,2-diacylglycerol beta-glucosyltransferase: ugtP (C663_2064).
3-D-Glucosyl-1,2-diacylglycerol => Diglucosyldiacylglycerol. 3-D-Glucosyl-1,2-diacylglycerol + UDP-glucose <=> Diglucosyldiacylglycerol + UDP (R04377, EC 2.4.1.315). Catalysed by processive 1,2-diacylglycerol beta-glucosyltransferase: ugtP.
Diglucosyldiacylglycerol => Glycerophosphoglycoglycerolipid. Phosphatidylglycerol + Diglucosyldiacylglycerol <=> 1,2-Diacyl-sn-glycerol + Glycerophosphoglycoglycerolipid (R05081, EC 2.7.8.20). Catalysed by lipoteichoic acid synthase: C663_0752, yflE (C663_0795), yvgJ (C663_3205), C663_2368.
Digalactosyl-diacylglycerol => 1,2-Diacyl-3-beta-D-galactosyl-sn-glycerol. Digalactosyl-diacylglycerol + H2O <=> 1,2-Diacyl-3-beta-D-galactosyl-sn-glycerol + D-Galactose (R04470, EC 3.2.1.22). Catalysed by alpha-galactosidase: melA (C663_2877).
alpha-Kojibiosyldiacylglycerol => Glycerophosphoglycoglycerolipid. Phosphatidylglycerol + alpha-Kojibiosyldiacylglycerol <=> 1,2-Diacyl-sn-glycerol + Glycerophosphoglycoglycerolipid (R10849, EC 2.7.8.20). Catalysed by lipoteichoic acid synthase: C663_0752, yflE, yvgJ, C663_2368.
D-Glyceraldehyde <=> D-Glycerate. D-Glyceraldehyde + NAD+ + H2O <=> D-Glycerate + NADH + H+ (R01752, EC 1.2.1.3). Catalysed by aldehyde dehydrogenase (NAD+): ywdH (C663_3704), aldX (C663_3906), dhaS (C663_1983), aldY (C663_3799).
D-Glycerate => 2-Phospho-D-glycerate. D-Glycerate + ATP <=> 2-Phospho-D-glycerate + ADP (R08572, EC 2.7.1.165). Catalysed by glycerate 2-kinase: C663_3920.
Glycerol <=> D-Glyceraldehyde. Glycerol + NADP+ <=> D-Glyceraldehyde + NADPH + H+ (R01041, EC 1.1.1.2). Catalysed by alcohol dehydrogenase (NADP+): adhA (C663_2535).
Acyl-[acyl-carrier protein] => Acyl phosphate. Acyl-[acyl-carrier protein] + Orthophosphate <=> Acyl phosphate + Acyl-carrier protein (R12240, EC 2.3.1.274). Catalysed by phosphate acyltransferase: plsX (C663_1633).

This pathway is Glycerolipid metabolism - Bacillus subtilis XF-1.
KEGG pathway bsx00561
Class: Metabolism > Lipid metabolism
